One subsystem of reference_database_800 (csiro/PLUM), a genome-scale metabolic model of Pseudomonas aeruginosa PAO1: 3 reactions and 1 gene.
The model file names no subsystems; reactions are grouped by the subsystem or pathway that their identifiers have in BiGG, VMH, KEGG or MetaCyc, so a group may be only a fragment of its pathway.

1. precorrin-6A reductase, EC 1.3.1.54
   Precorrin 6A + H+ + NADPH -> Precorrin 6B + NADP+  (cytosol)
   Genes: PA2909

2. Porphobilinogen synthase, EC 4.2.1.24
   2 5-Amino-4-oxopentanoate + H+ -> Porphobilinogen + 2 H2O  (chloroplast)

3. Precorrin-2 C20-methyltransferase, EC 2.1.1.130
   Dihydrosirohydrochlorin + S-Adenosyl-L-methionine -> S-Adenosyl-L-homocysteine + H+ + Precorrin 3 A  (cytosol)

Subsystem: Porphyrin and chlorophyll metabolism